Methylglyoxal Metabolism in Saccharomyces cerevisiae S288C
Subsystem of AL1 (cdanielmachado/yeast_36_strains), a genome-scale metabolic model of Saccharomyces cerevisiae S288C. It holds 5 reactions and 4 genes.
The model file names no subsystems; reactions are grouped by the subsystem or pathway that their identifiers have in BiGG, VMH, KEGG or MetaCyc, so a group may be only a fragment of its pathway.

1. Aminoacetone:oxygen oxidoreductase(deaminating)(flavin-containing), EC 1.4.3.21, 1.4.3.4, 1.4.3.6
   Aminoacetone + H2O + O2 => Hydrogen peroxide + Methylglyoxal + Ammonium  (cytosol)

2. L-Lactaldehyde:NADP+ 1-oxidoreductase, EC 1.1.1.283, 1.2.1.49
   H+ + Methylglyoxal + NADPH => L-Lactaldehyde + NADP+  (cytosol)
   Genes: GRE2 or GRE3

3. Lactoylglutathione lyase, EC 4.4.1.5
   Reduced glutathione + Methylglyoxal => (R)-S-Lactoylglutathione  (cytosol)
   Genes: GLO1

4. Hydroxyacylglutathione hydrolase, EC 3.1.2.6
   H2O + (R)-S-Lactoylglutathione => Reduced glutathione + H+ + D-Lactate  (cytosol)
   Genes: GLO2

5. Methylglyoxal synthase, EC 4.2.3.3
   Dihydroxyacetone phosphate => Methylglyoxal + Phosphate  (cytosol)